A KEGG organism pathway
Organism: Herbaspirillum seropedicae SmR1 (Prokaryotes > Bacteria > Betaproteobacteria > Herbaspirillum) (part 4 of 9)
Derived from the reference map by orthology, which does not show that the pathway is active here.

Reaction sequence 45:
(3) D-glycero-alpha-D-manno-Heptose 1,7-bisphosphate <=> D-glycero-alpha-D-manno-Heptose 1-phosphate. D-glycero-alpha-D-manno-Heptose 1,7-bisphosphate + H2O <=> D-glycero-alpha-D-manno-Heptose 1-phosphate + Orthophosphate (R09771, EC 3.1.3.83). Catalysed by D-glycero-D-manno-heptose 1,7-bisphosphate phosphatase: Hsero_0715, Hsero_4418.
(4) D-glycero-alpha-D-manno-Heptose 1-phosphate <=> GDP-D-glycero-alpha-D-manno-heptose. D-glycero-alpha-D-manno-Heptose 1-phosphate + GTP <=> GDP-D-glycero-alpha-D-manno-heptose + Diphosphate (R09772, EC 2.7.7.71). Catalysed by D-glycero-alpha-D-manno-heptose 1-phosphate guanylyltransferase: Hsero_4416.

Reaction sequence 46:
(1) UDP-N-acetyl-alpha-D-glucosamine <=> UDP-N-acetyl-2-amino-2-deoxy-D-glucuronate. UDP-N-acetyl-alpha-D-glucosamine + 2 NAD+ + H2O <=> UDP-N-acetyl-2-amino-2-deoxy-D-glucuronate + 2 NADH + 2 H+ (R00421, EC 1.1.1.136). Catalysed by UDP-N-acetyl-D-glucosamine/UDP-N-acetyl-D-galactosamine dehydrogenase: wecC (Hsero_2736), wecC (Hsero_4193).
(2) UDP-N-acetyl-2-amino-2-deoxy-D-glucuronate <=> UDP-N-acetyl-D-galactosaminuronic acid (R08706, EC 5.1.3.45). Catalysed by UDP-N-acetylglucosamine/UDP-N-acetyl-alpha-D-glucosaminouronate 4-epimerase: galE (Hsero_2737), galE (Hsero_4194).
(3) From the substrate of step 1: UDP-N-acetyl-alpha-D-glucosamine <=> UDP-N-acetyl-D-galactosamine (R00418, EC 5.1.3.7). Catalysed by UDP-N-acetylglucosamine/UDP-N-acetyl-alpha-D-glucosaminouronate 4-epimerase: galE.
(4) UDP-N-acetyl-D-galactosamine <=> UDP-N-acetyl-D-galactosaminuronic acid. UDP-N-acetyl-D-galactosamine + 2 NAD+ + H2O <=> UDP-N-acetyl-D-galactosaminuronic acid + 2 NADH + 2 H+ (R06894, EC 1.1.1.-). Catalysed by UDP-N-acetyl-D-glucosamine/UDP-N-acetyl-D-galactosamine dehydrogenase: wecC.

Reaction sequence 47:
(1) 1,6-Anhydro-N-acetyl-beta-muramate <=> N-Acetylmuramic acid 6-phosphate. ATP + 1,6-Anhydro-N-acetyl-beta-muramate + H2O <=> ADP + N-Acetylmuramic acid 6-phosphate (R12755, EC 2.7.1.170). Catalysed by anhydro-N-acetylmuramic acid kinase: Hsero_0405.
(2) N-Acetylmuramic acid 6-phosphate <=> N-Acetylmuramate. N-Acetylmuramic acid 6-phosphate + H2O <=> N-Acetylmuramate + Orthophosphate (R11785, EC 3.1.3.105). Catalysed by N-acetyl-D-muramate 6-phosphate phosphatase: gph (Hsero_3698).
(3) N-Acetylmuramate <=> N-Acetylmuramic acid alpha-1-phosphate. N-Acetylmuramate + ATP <=> N-Acetylmuramic acid alpha-1-phosphate + ADP (R11024, EC 2.7.1.221). Catalysed by N-acetylmuramate 1-kinase: Hsero_0704.
(4) N-Acetylmuramic acid alpha-1-phosphate <=> UDP-N-acetylmuramate. N-Acetylmuramic acid alpha-1-phosphate + UTP <=> UDP-N-acetylmuramate + Diphosphate (R11025, EC 2.7.7.99). Catalysed by N-acetyl-alpha-D-muramate 1-phosphate uridylyltransferase: Hsero_0703.

Reaction sequence 48:
(1) 3-Phospho-D-glycerate <=> 3-Phosphonooxypyruvate. 3-Phospho-D-glycerate + NAD+ <=> 3-Phosphonooxypyruvate + NADH + H+ (R01513, EC 1.1.1.95). Catalysed by D-3-phosphoglycerate dehydrogenase / 2-oxoglutarate reductase: serA (Hsero_4313), serA (Hsero_4453).
(2) 3-Phosphonooxypyruvate <=> O-Phospho-L-serine. O-Phospho-L-serine + 2-Oxoglutarate <=> 3-Phosphonooxypyruvate + L-Glutamate (R04173, EC 2.6.1.52). Catalysed by phosphoserine aminotransferase: serC (Hsero_3694).
(3) O-Phospho-L-serine <=> L-Serine. O-Phospho-L-serine + H2O <=> L-Serine + Orthophosphate (R00582, EC 3.1.3.3). Catalysed by phosphoserine phosphatase: serB (Hsero_3024).

Reaction sequence 49:
(1) Chorismate <=> Prephenate (R01715, EC 5.4.99.5). Catalysed by chorismate mutase: pheA (Hsero_0433); chorismate mutase / prephenate dehydratase: Hsero_3693.
(2) Prephenate <=> Phenylpyruvate. Prephenate <=> Phenylpyruvate + H2O + CO2 (R01373, EC 4.2.1.51, 4.2.1.91). Catalysed by cyclohexadienyl dehydratase: pheC (Hsero_4358); chorismate mutase / prephenate dehydratase: Hsero_3693.
(3) Phenylpyruvate <=> L-Phenylalanine. L-Phenylalanine + 2-Oxoglutarate <=> Phenylpyruvate + L-Glutamate (R00694, EC 2.6.1.57, 2.6.1.9). Catalysed by histidinol-phosphate aminotransferase: hisC; aromatic-amino-acid transaminase: tyrB.

Reaction sequence 50:
(1) L-Glutamate <=> L-Glutamyl 5-phosphate. ATP + L-Glutamate <=> ADP + L-Glutamyl 5-phosphate (R00239, EC 2.7.2.11). Catalysed by glutamate 5-kinase: proB (Hsero_0367).
(2) L-Glutamyl 5-phosphate <=> L-Glutamate 5-semialdehyde. L-Glutamate 5-semialdehyde + Orthophosphate + NADP+ <=> L-Glutamyl 5-phosphate + NADPH + H+ (R03313, EC 1.2.1.41). Catalysed by glutamate-5-semialdehyde dehydrogenase: proA (Hsero_0592).
(3) L-Glutamate 5-semialdehyde <=> (S)-1-Pyrroline-5-carboxylate. L-Glutamate 5-semialdehyde <=> (S)-1-Pyrroline-5-carboxylate + H2O (R03314). Non-enzymatic.
(4) (S)-1-Pyrroline-5-carboxylate <=> L-Proline. L-Proline + NADP+ <=> (S)-1-Pyrroline-5-carboxylate + NADPH + H+ (R01251, EC 1.5.1.2). Catalysed by pyrroline-5-carboxylate reductase: proC (Hsero_3802).

Reaction sequence 51:
(1) alpha-D-Glucose <=> alpha-D-Glucose 6-phosphate. ATP + alpha-D-Glucose <=> ADP + alpha-D-Glucose 6-phosphate (R01786, EC 2.7.1.2). Catalysed by glucokinase: glk (Hsero_3580).
(2) alpha-D-Glucose 6-phosphate <=> D-Glucose 1-phosphate. D-Glucose 1-phosphate <=> alpha-D-Glucose 6-phosphate (R00959, EC 5.4.2.2). Catalysed by phosphoglucomutase: pgm (Hsero_2663); phosphomannomutase / phosphoglucomutase: cpsG (Hsero_0472).
(3) D-Glucose 1-phosphate <=> UDP-glucose. UTP + D-Glucose 1-phosphate <=> Diphosphate + UDP-glucose (R00289, EC 2.7.7.9). Catalysed by UTP--glucose-1-phosphate uridylyltransferase: galU (Hsero_2168), galU (Hsero_2666).

Reaction sequence 52:
(1) Nitrate <=> Nitrite. Nitrite + Acceptor + H2O <=> Nitrate + Reduced acceptor (R00798, EC 1.7.99.-). Catalysed by nitrate reductase / nitrite oxidoreductase, alpha subunit: narG (Hsero_3640); nitrate reductase / nitrite oxidoreductase, beta subunit: narH (Hsero_3641); assimilatory nitrate reductase catalytic subunit: nasA (Hsero_2900); nitrate reductase gamma subunit: narI (Hsero_3643). Alternatively: Nitrate + Hydroquinone <=> Nitrite + Quinone + H2O (R09497, EC 1.7.5.1). Catalysed by nitrate reductase / nitrite oxidoreductase, alpha subunit: narG; nitrate reductase / nitrite oxidoreductase, beta subunit: narH; nitrate reductase gamma subunit: narI.
(2) Nitrite <=> Ammonia. Ammonia + 3 NAD+ + 2 H2O <=> Nitrite + 3 NADH + 3 H+ (R00787, EC 1.7.1.15, 1.7.1.4). Catalysed by nitrite reductase (NADH) large subunit: nirB (Hsero_2897); nitrite reductase (NADH) small subunit: nirD (Hsero_2898); nitrite reductase [NAD(P)H] large subunit: Hsero_2899.

Reaction sequence 53:
(1) Phosphatidate <=> CDP-diacylglycerol. CTP + Phosphatidate <=> Diphosphate + CDP-diacylglycerol (R01799, EC 2.7.7.41). Catalysed by phosphatidate cytidylyltransferase: cdsA (Hsero_0076), cdsA (Hsero_2183).
(2) CDP-diacylglycerol <=> Phosphatidylserine. CDP-diacylglycerol + L-Serine <=> CMP + Phosphatidylserine (R01800, EC 2.7.8.8). Catalysed by CDP-diacylglycerol---serine O-phosphatidyltransferase: pssA (Hsero_1741).
(3) Phosphatidylserine <=> Phosphatidylethanolamine. Phosphatidylserine <=> Phosphatidylethanolamine + CO2 (R02055, EC 4.1.1.65). Catalysed by phosphatidylserine decarboxylase: psd (Hsero_1740).

Reaction sequence 54:
(1) Carbamoyl phosphate + L-Ornithine <=> L-Citrulline. Carbamoyl phosphate + L-Ornithine <=> Orthophosphate + L-Citrulline (R01398, EC 2.1.3.3). Catalysed by ornithine carbamoyltransferase: argF (Hsero_1429).
(2) L-Citrulline + L-Aspartate <=> N-(L-Arginino)succinate. ATP + L-Citrulline + L-Aspartate <=> AMP + Diphosphate + N-(L-Arginino)succinate (R01954, EC 6.3.4.5). Catalysed by argininosuccinate synthase: argG (Hsero_1428).
(3) N-(L-Arginino)succinate <=> L-Arginine + Fumarate. N-(L-Arginino)succinate <=> Fumarate + L-Arginine (R01086, EC 4.3.2.1). Catalysed by argininosuccinate lyase: argH (Hsero_2929).

Reaction sequence 55:
(1) UDP-N-acetyl-alpha-D-glucosamine <=> UDP-2-acetamido-4-dehydro-2,6-dideoxyglucose. UDP-N-acetyl-alpha-D-glucosamine <=> UDP-2-acetamido-4-dehydro-2,6-dideoxyglucose + H2O (R10266, EC 4.2.1.135). Catalysed by UDP-N-acetylglucosamine 4,6-dehydratase: capD (Hsero_4222).
(2) UDP-2-acetamido-4-dehydro-2,6-dideoxyglucose <=> UDP-2-acetamido-2,6-dideoxy-alpha-D-glucose. UDP-2-acetamido-4-dehydro-2,6-dideoxyglucose + NADPH + H+ <=> UDP-2-acetamido-2,6-dideoxy-alpha-D-glucose + NADP+ (R12556, EC 1.1.1.426). Catalysed by UDP-N-acetyl-alpha-D-quinovosamine dehydrogenase: galE (Hsero_0476). Alternatively: UDP-2-acetamido-4-dehydro-2,6-dideoxyglucose + NADH + H+ <=> UDP-2-acetamido-2,6-dideoxy-alpha-D-glucose + NAD+ (R12760, EC 1.1.1.426). Catalysed by UDP-N-acetyl-alpha-D-quinovosamine dehydrogenase: galE.

Reaction sequence 56:
(1) D-Fructose 6-phosphate <=> D-Mannose 6-phosphate. D-Mannose 6-phosphate <=> D-Fructose 6-phosphate (R00772, EC 5.3.1.8). Catalysed by mannose-1-phosphate guanylyltransferase / mannose-6-phosphate isomerase: epsQ (Hsero_2001).
(2) D-Mannose 6-phosphate <=> D-Mannose 1-phosphate (R01818, EC 5.4.2.8). Catalysed by phosphomannomutase / phosphoglucomutase: cpsG.
(3) D-Mannose 1-phosphate <=> GDP-mannose. GTP + D-Mannose 1-phosphate <=> Diphosphate + GDP-mannose (R00885, EC 2.7.7.13). Catalysed by mannose-1-phosphate guanylyltransferase / mannose-6-phosphate isomerase: epsQ.

Reaction sequence 57:
(1) L-Glutamate <=> gamma-L-Glutamyl-L-cysteine. ATP + L-Glutamate + L-Cysteine <=> ADP + Orthophosphate + gamma-L-Glutamyl-L-cysteine (R00894, EC 6.3.2.2). Catalysed by glutamate---cysteine ligase: gshA (Hsero_0086), gshA (Hsero_1452); glutamate---cysteine ligase / carboxylate-amine ligase: Hsero_0864.
(2) gamma-L-Glutamyl-L-cysteine <=> Glutathione. ATP + gamma-L-Glutamyl-L-cysteine + Glycine <=> ADP + Orthophosphate + Glutathione (R00497, EC 6.3.2.3). Catalysed by glutathione synthase: gshB (Hsero_0087).

Reaction sequence 58:
(1) Acetyl-CoA <=> Acetyl phosphate. Acetyl-CoA + Orthophosphate <=> CoA + Acetyl phosphate (R00230, EC 2.3.1.8). Catalysed by phosphate acetyltransferase: pta (Hsero_0263), Hsero_2407.
(2) Acetyl phosphate <=> Acetate. ATP + Acetate <=> ADP + Acetyl phosphate (R00315, EC 2.7.2.1). Catalysed by acetate kinase: ackA (Hsero_0264).

Reaction sequence 59:
(1) L-Proline <=> (S)-1-Pyrroline-5-carboxylate. L-Proline + Quinone <=> (S)-1-Pyrroline-5-carboxylate + Hydroquinone (R01253, EC 1.5.5.2). Catalysed by RHH-type transcriptional regulator, proline utilization regulon repressor / proline dehydrogenase / delta 1-pyrroline-5-carboxylate dehydrogenase: putA (Hsero_0181).
(2) (S)-1-Pyrroline-5-carboxylate <=> L-Glutamate 5-semialdehyde. L-Glutamate 5-semialdehyde <=> (S)-1-Pyrroline-5-carboxylate + H2O (R03314). Non-enzymatic.
(3) L-Glutamate 5-semialdehyde <=> L-Glutamate. L-Glutamate 5-semialdehyde + NADP+ + H2O <=> L-Glutamate + NADPH + H+ (R13148, EC 1.2.1.88). Catalysed by RHH-type transcriptional regulator, proline utilization regulon repressor / proline dehydrogenase / delta 1-pyrroline-5-carboxylate dehydrogenase: putA.

Reaction sequence 60 (genes listed for only part of it):
(1) beta-D-Glucose 6-phosphate <=> D-Glucono-1,5-lactone 6-phosphate. Reaction R02736 (zwf), as in step 1 of reaction sequence 39. Alternatively: beta-D-Glucose 6-phosphate + NAD+ <=> D-Glucono-1,5-lactone 6-phosphate + NADH + H+ (R10907, EC 1.1.1.363). Catalysed by glucose-6-phosphate 1-dehydrogenase: zwf.
(2) D-Glucono-1,5-lactone 6-phosphate <=> 6-Phospho-D-gluconate. Reaction R02035 (Hsero_3149), as in step 2 of reaction sequence 39.
(3) 6-Phospho-D-gluconate <=> D-Ribulose 5-phosphate. Reaction R01528 or R10221. No gene is listed for this step.
(4) D-Ribulose 5-phosphate <=> D-Xylulose 5-phosphate. Reaction R01529 (rpe), as in step 4 of reaction sequence 32.
(5) From the product of step 3: D-Ribulose 5-phosphate <=> D-Ribose 5-phosphate. Reaction R01056 (rpiA), as in step 5 of reaction sequence 32.
(6) D-Ribose 5-phosphate + D-Xylulose 5-phosphate <=> Sedoheptulose 7-phosphate + D-Glyceraldehyde 3-phosphate. Reaction R01641 (tktA1, tktA2, tktA, tktC, tktB), as in step 3 of reaction sequence 32.
(7) Sedoheptulose 7-phosphate + D-Glyceraldehyde 3-phosphate <=> D-Erythrose 4-phosphate + D-Fructose 6-phosphate. Reaction R08575 (talB), as in step 2 of reaction sequence 32.
(8) D-Erythrose 4-phosphate + D-Xylulose 5-phosphate <=> D-Fructose 6-phosphate + D-Glyceraldehyde 3-phosphate. Reaction R01067 (tktA1, tktA2, tktA, tktC, tktB), as in step 1 of reaction sequence 32.
(9) D-Fructose 6-phosphate <=> alpha-D-Glucose 6-phosphate. alpha-D-Glucose 6-phosphate <=> D-Fructose 6-phosphate (R13199, EC 5.3.1.9). Catalysed by glucose-6-phosphate isomerase: pgi (Hsero_1099), pgi (Hsero_2497).
(10) alpha-D-Glucose 6-phosphate <=> beta-D-Glucose 6-phosphate (R02739, EC 5.1.3.15, 5.3.1.9). Catalysed by glucose-6-phosphate 1-epimerase: Hsero_1470; glucose-6-phosphate isomerase: pgi.

Reaction sequence 61 (genes listed for only part of it):
(1) UDP-N-acetyl-alpha-D-glucosamine <=> UDP-3-O-(3-hydroxytetradecanoyl)-N-acetylglucosamine. (3R)-3-Hydroxytetradecanoyl-[acyl-carrier protein] + UDP-N-acetyl-alpha-D-glucosamine <=> Acyl-carrier protein + UDP-3-O-(3-hydroxytetradecanoyl)-N-acetylglucosamine (R04567, EC 2.3.1.129). Catalysed by UDP-N-acetylglucosamine acyltransferase: lpxA (Hsero_2190).
(2) UDP-3-O-(3-hydroxytetradecanoyl)-N-acetylglucosamine <=> UDP-3-O-(3-hydroxytetradecanoyl)-D-glucosamine. UDP-3-O-(3-hydroxytetradecanoyl)-N-acetylglucosamine + H2O <=> UDP-3-O-(3-hydroxytetradecanoyl)-D-glucosamine + Acetate (R04587, EC 3.5.1.108). Catalysed by UDP-3-O-[3-hydroxymyristoyl] N-acetylglucosamine deacetylase: lpxC (Hsero_0343).
(3) UDP-3-O-(3-hydroxytetradecanoyl)-D-glucosamine <=> UDP-2,3-bis(3-hydroxytetradecanoyl)glucosamine. UDP-3-O-(3-hydroxytetradecanoyl)-D-glucosamine + (3R)-3-Hydroxytetradecanoyl-[acyl-carrier protein] <=> UDP-2,3-bis(3-hydroxytetradecanoyl)glucosamine + Acyl-carrier protein (R04550, EC 2.3.1.191). Catalysed by UDP-3-O-[3-hydroxymyristoyl] glucosamine N-acyltransferase: lpxD (Hsero_2188).
(4) UDP-2,3-bis(3-hydroxytetradecanoyl)glucosamine <=> Lipid X. UDP-2,3-bis(3-hydroxytetradecanoyl)glucosamine + H2O <=> UMP + Lipid X (R04549, EC 3.6.1.54). Catalysed by UDP-2,3-diacylglucosamine hydrolase: Hsero_1865.
(5) UDP-2,3-bis(3-hydroxytetradecanoyl)glucosamine + Lipid X <=> Lipid A disaccharide. UDP-2,3-bis(3-hydroxytetradecanoyl)glucosamine + Lipid X <=> UDP + Lipid A disaccharide (R04606, EC 2.4.1.182). Catalysed by lipid-A-disaccharide synthase: lpxB (Hsero_2191).
(6) Lipid A disaccharide <=> 2,3,2'3'-Tetrakis(3-hydroxytetradecanoyl)-D-glucosaminyl-1,6-beta-D-glucosamine 1,4'-bisphosphate. ATP + Lipid A disaccharide <=> ADP + 2,3,2'3'-Tetrakis(3-hydroxytetradecanoyl)-D-glucosaminyl-1,6-beta-D-glucosamine 1,4'-bisphosphate (R04657, EC 2.7.1.130). Catalysed by tetraacyldisaccharide 4'-kinase: lpxK (Hsero_1169).
(7) 2,3,2'3'-Tetrakis(3-hydroxytetradecanoyl)-D-glucosaminyl-1,6-beta-D-glucosamine 1,4'-bisphosphate <=> 3-Deoxy-D-manno-octulosonyl-lipid IV(A). 2,3,2'3'-Tetrakis(3-hydroxytetradecanoyl)-D-glucosaminyl-1,6-beta-D-glucosamine 1,4'-bisphosphate + CMP-3-deoxy-D-manno-octulosonate <=> 3-Deoxy-D-manno-octulosonyl-lipid IV(A) + CMP (R04658, EC 2.4.99.12). Catalysed by 3-deoxy-D-manno-octulosonic-acid transferase: kdtA (Hsero_0475).
(8) 3-Deoxy-D-manno-octulosonyl-lipid IV(A) <=> KDO2-lipid IVA. 3-Deoxy-D-manno-octulosonyl-lipid IV(A) + CMP-3-deoxy-D-manno-octulosonate <=> KDO2-lipid IVA + CMP (R05074, EC 2.4.99.13). Catalysed by 3-deoxy-D-manno-octulosonic-acid transferase: kdtA.
(9) KDO2-lipid IVA <=> Lauroyl-KDO2-lipid IV(A). Dodecanoyl-[acyl-carrier protein] + KDO2-lipid IVA <=> Lauroyl-KDO2-lipid IV(A) + Acyl-carrier protein (R05146, EC 2.3.1.241). Catalysed by Kdo2-lipid IVA lauroyltransferase/acyltransferase: htrB (Hsero_4291), htrB (Hsero_4292).
(10) Lauroyl-KDO2-lipid IV(A) <=> KDO2-lipid A. Reaction R05075. No gene is listed for this step.

Reaction sequence 62 (genes listed for only part of it):
(1) L-Aspartate <=> 4-Phospho-L-aspartate. Reaction R00480 (lysC), as in step 1 of reaction sequence 8.
(2) 4-Phospho-L-aspartate <=> L-Aspartate 4-semialdehyde. Reaction R02291 (asd), as in step 2 of reaction sequence 8.
(3) L-Aspartate 4-semialdehyde <=> L-Homoserine. Reaction R01773 (thrA), as in step 3 of reaction sequence 24. Alternatively: Reaction R01775 (thrA), as in step 3 of reaction sequence 24.
(4) L-Homoserine <=> O-Succinyl-L-homoserine. Succinyl-CoA + L-Homoserine <=> CoA + O-Succinyl-L-homoserine (R01777, EC 2.3.1.46). Catalysed by homoserine O-acetyltransferase/O-succinyltransferase: metX (Hsero_0091), metX (Hsero_1069).
(5) O-Succinyl-L-homoserine <=> L-Cystathionine. Reaction R03260. No gene is listed for this step.
(6) From the product of step 3: L-Homoserine <=> O-Phospho-L-homoserine. Reaction R01771 (thrB), as in step 4 of reaction sequence 24.
(7) O-Phospho-L-homoserine <=> L-Cystathionine. Reaction R13363. No gene is listed for this step.
(8) L-Cystathionine <=> L-Homocysteine. L-Cystathionine + H2O <=> L-Homocysteine + Ammonia + Pyruvate (R01286, EC 4.4.1.13). Catalysed by cysteine-S-conjugate beta-lyase: metC (Hsero_2990).
(9) L-Homocysteine <=> L-Methionine. 5-Methyltetrahydrofolate + L-Homocysteine <=> Tetrahydrofolate + L-Methionine (R00946, EC 2.1.1.13). Catalysed by 5-methyltetrahydrofolate--homocysteine methyltransferase: metH (Hsero_4349). Alternatively: 5-Methyltetrahydropteroyltri-L-glutamate + L-Homocysteine <=> Tetrahydropteroyltri-L-glutamate + L-Methionine (R04405, EC 2.1.1.14). Catalysed by 5-methyltetrahydropteroyltriglutamate--homocysteine methyltransferase: metE (Hsero_0560).

Reaction sequence 63 (genes listed for only part of it):
(1) Acetyl-CoA <=> Pyruvate. Reaction R01196 or R10866. No gene is listed for this step.
(2) Pyruvate <=> Phosphoenolpyruvate. ATP + Pyruvate + H2O <=> AMP + Phosphoenolpyruvate + Orthophosphate (R00199, EC 2.7.9.2). Catalysed by pyruvate, water dikinase: ppsA (Hsero_2195).
(3) Phosphoenolpyruvate <=> Oxaloacetate. Orthophosphate + Oxaloacetate <=> H2O + Phosphoenolpyruvate + CO2 (R00345, EC 4.1.1.31). Catalysed by phosphoenolpyruvate carboxylase: ppc (Hsero_2925).
(4) Oxaloacetate <=> (S)-Malate. Reaction R00342 (mdh), as in step 10 of reaction sequence 3.
(5) (S)-Malate <=> Fumarate. Reaction R01082 (fumA, fumC), as in step 9 of reaction sequence 3.
(6) Fumarate <=> Succinate. Reaction R02164 (sdhA, sdhB, sdhC), as in step 8 of reaction sequence 3.
(7) Succinate <=> Succinyl-CoA. Reaction R00405 (sucD, sucC), as in step 7 of reaction sequence 3.
(8) Succinyl-CoA <=> 2-Oxoglutarate. Reaction R01197. No gene is listed for this step.
(9) 2-Oxoglutarate <=> Isocitrate. Reaction R00267 (icd), as in step 3 of reaction sequence 3.
(10) Isocitrate <=> cis-Aconitate. Reaction R01900 (acnA), as in step 2 of reaction sequence 3.
(11) cis-Aconitate <=> Citrate. Reaction R01325 (acnA), as in step 2 of reaction sequence 3.
(12) Citrate <=> (3S)-Citryl-CoA. Reaction R01322. No gene is listed for this step.
(13) (3S)-Citryl-CoA <=> Oxaloacetate + Acetyl-CoA. Reaction R00354. No gene is listed for this step.

Reaction sequence 64 (genes listed for only part of it):
(1) Malonyl-[acyl-carrier protein] <=> Malonyl-[acp] methyl ester. S-Adenosyl-L-methionine + Malonyl-[acyl-carrier protein] <=> S-Adenosyl-L-homocysteine + Malonyl-[acp] methyl ester (R09543, EC 2.1.1.197). Catalysed by malonyl-CoA O-methyltransferase: Hsero_4163.
(2) Malonyl-[acp] methyl ester <=> 3-Ketoglutaryl-[acp] methyl ester. Malonyl-[acp] methyl ester + Malonyl-[acyl-carrier protein] <=> 3-Ketoglutaryl-[acp] methyl ester + CO2 + Acyl-carrier protein (R10115, EC 2.3.1.179, 2.3.1.41). Catalysed by 3-oxoacyl-[acyl-carrier-protein] synthase I: fabF; 3-oxoacyl-[acyl-carrier-protein] synthase II: fabF1, fabF.
(3) 3-Ketoglutaryl-[acp] methyl ester <=> 3-Hydroxyglutaryl-[acp] methyl ester. 3-Ketoglutaryl-[acp] methyl ester + NADPH + H+ <=> 3-Hydroxyglutaryl-[acp] methyl ester + NADP+ (R10116, EC 1.1.1.100). Catalysed by 3-oxoacyl-[acyl-carrier protein] reductase: fabG, tsaC, phaB, Hsero_3897.
(4) 3-Hydroxyglutaryl-[acp] methyl ester <=> Enoylglutaryl-[acp] methyl ester. 3-Hydroxyglutaryl-[acp] methyl ester <=> Enoylglutaryl-[acp] methyl ester + H2O (R10117, EC 4.2.1.59). Catalysed by 3-hydroxyacyl-[acyl-carrier-protein] dehydratase: fabZ.
(5) Enoylglutaryl-[acp] methyl ester <=> Glutaryl-[acp] methyl ester. Enoylglutaryl-[acp] methyl ester + NADPH + H+ <=> Glutaryl-[acp] methyl ester + NADP+ (R10118, EC 1.3.1.10). Catalysed by enoyl-[acyl-carrier protein] reductase I: fabI.
(6) Glutaryl-[acp] methyl ester <=> 3-Ketopimeloyl-[acp] methyl ester. Glutaryl-[acp] methyl ester + Malonyl-[acyl-carrier protein] <=> 3-Ketopimeloyl-[acp] methyl ester + CO2 + Acyl-carrier protein (R10119, EC 2.3.1.179, 2.3.1.41). Catalysed by 3-oxoacyl-[acyl-carrier-protein] synthase I: fabF; 3-oxoacyl-[acyl-carrier-protein] synthase II: fabF1, fabF.
(7) 3-Ketopimeloyl-[acp] methyl ester <=> 3-Hydroxypimeloyl-[acp] methyl ester. 3-Ketopimeloyl-[acp] methyl ester + NADPH + H+ <=> 3-Hydroxypimeloyl-[acp] methyl ester + NADP+ (R10120, EC 1.1.1.100). Catalysed by 3-oxoacyl-[acyl-carrier protein] reductase: fabG, tsaC, phaB, Hsero_3897.
(8) 3-Hydroxypimeloyl-[acp] methyl ester <=> Enoylpimeloyl-[acp] methyl ester. 3-Hydroxypimeloyl-[acp] methyl ester <=> Enoylpimeloyl-[acp] methyl ester + H2O (R10121, EC 4.2.1.59). Catalysed by 3-hydroxyacyl-[acyl-carrier-protein] dehydratase: fabZ.
(9) Enoylpimeloyl-[acp] methyl ester <=> Pimeloyl-[acyl-carrier protein] methyl ester. Enoylpimeloyl-[acp] methyl ester + NADPH + H+ <=> Pimeloyl-[acyl-carrier protein] methyl ester + NADP+ (R10122, EC 1.3.1.10). Catalysed by enoyl-[acyl-carrier protein] reductase I: fabI.
(10) Pimeloyl-[acyl-carrier protein] methyl ester <=> Pimeloyl-[acyl-carrier protein]. Reaction R09725. No gene is listed for this step.

Reaction sequence 65:
(1) Phenylacetic acid <=> Phenylacetyl-CoA. ATP + Phenylacetic acid + CoA <=> AMP + Diphosphate + Phenylacetyl-CoA (R02539, EC 6.2.1.30). Catalysed by phenylacetate-CoA ligase: paaK (Hsero_4134).
(2) Phenylacetyl-CoA <=> 2-(1,2-Epoxy-1,2-dihydrophenyl)acetyl-CoA. Phenylacetyl-CoA + Oxygen + NADPH + H+ <=> 2-(1,2-Epoxy-1,2-dihydrophenyl)acetyl-CoA + H2O + NADP+ (R09838, EC 1.14.13.149). Catalysed by ring-1,2-phenylacetyl-CoA epoxidase subunit PaaA: paaA (Hsero_4125); ring-1,2-phenylacetyl-CoA epoxidase subunit PaaB: paaB (Hsero_4126); ring-1,2-phenylacetyl-CoA epoxidase subunit PaaC: paaC (Hsero_4127); ring-1,2-phenylacetyl-CoA epoxidase subunit PaaD: paaD (Hsero_4128); ring-1,2-phenylacetyl-CoA epoxidase subunit PaaE: paaE (Hsero_4129).
(3) 2-(1,2-Epoxy-1,2-dihydrophenyl)acetyl-CoA <=> 2-Oxepin-2(3H)-ylideneacetyl-CoA (R09837, EC 5.3.3.18). Catalysed by 2-(1,2-epoxy-1,2-dihydrophenyl)acetyl-CoA isomerase: paaG (Hsero_4131).
(4) 2-Oxepin-2(3H)-ylideneacetyl-CoA <=> 3-Oxo-5,6-dehydrosuberyl-CoA semialdehyde. 2-Oxepin-2(3H)-ylideneacetyl-CoA + H2O <=> 3-Oxo-5,6-dehydrosuberyl-CoA semialdehyde (R09836, EC 3.3.2.12). Catalysed by oxepin-CoA hydrolase / 3-oxo-5,6-dehydrosuberyl-CoA semialdehyde dehydrogenase: paaN (Hsero_4121).
(5) 3-Oxo-5,6-dehydrosuberyl-CoA semialdehyde <=> 3-Oxo-5,6-dehydrosuberyl-CoA. 3-Oxo-5,6-dehydrosuberyl-CoA semialdehyde + NADP+ + H2O <=> 3-Oxo-5,6-dehydrosuberyl-CoA + NADPH + H+ (R09820, EC 1.2.1.91). Catalysed by oxepin-CoA hydrolase / 3-oxo-5,6-dehydrosuberyl-CoA semialdehyde dehydrogenase: paaN.
(6) 3-Oxo-5,6-dehydrosuberyl-CoA <=> 5-Carboxy-2-pentenoyl-CoA. 3-Oxo-5,6-dehydrosuberyl-CoA + CoA <=> 5-Carboxy-2-pentenoyl-CoA + Acetyl-CoA (R09839, EC 2.3.1.223). Catalysed by 2-(1,2-epoxy-1,2-dihydrophenyl)acetyl-CoA isomerase: paaG.
(7) 5-Carboxy-2-pentenoyl-CoA <=> (3S)-3-Hydroxyadipyl-CoA. 5-Carboxy-2-pentenoyl-CoA + H2O <=> (3S)-3-Hydroxyadipyl-CoA (R06942, EC 4.2.1.17). Catalysed by enoyl-CoA hydratase: paaF, Hsero_4136.
(8) (3S)-3-Hydroxyadipyl-CoA <=> 3-Oxoadipyl-CoA. (3S)-3-Hydroxyadipyl-CoA + NAD+ <=> 3-Oxoadipyl-CoA + NADH + H+ (R06941, EC 1.1.1.157). Catalysed by 3-hydroxybutyryl-CoA dehydrogenase: paaH (Hsero_4132).
(9) 3-Oxoadipyl-CoA <=> Succinyl-CoA. Succinyl-CoA + Acetyl-CoA <=> CoA + 3-Oxoadipyl-CoA (R00829, EC 2.3.1.16). Catalysed by acetyl-CoA acyltransferase: phbA.

Reaction sequence 66 (genes listed for only part of it):
(1) Uroporphyrinogen III <=> Precorrin 2. 2 S-Adenosyl-L-methionine + Uroporphyrinogen III <=> 2 S-Adenosyl-L-homocysteine + Precorrin 2 (R03194, EC 2.1.1.107). Catalysed by uroporphyrin-III C-methyltransferase: cysG (Hsero_3104); uroporphyrin-III C-methyltransferase: hemX (Hsero_2922).
(2) Precorrin 2 <=> Sirohydrochlorin. Reaction R03947. No gene is listed for this step.
(3) Sirohydrochlorin <=> Cobalt-sirohydrochlorin. Sirohydrochlorin + Cobalt ion <=> Cobalt-sirohydrochlorin + 2 H+ (R05807, EC 4.99.1.3). Catalysed by sirohydrochlorin cobaltochelatase: Hsero_3106.
(4) Cobalt-sirohydrochlorin <=> Cobalt-factor III. Cobalt-sirohydrochlorin + S-Adenosyl-L-methionine <=> Cobalt-factor III + S-Adenosyl-L-homocysteine (R05808, EC 2.1.1.151). Catalysed by precorrin-2/cobalt-factor-2 C20-methyltransferase: cbiL (Hsero_2652).
(5) Cobalt-factor III <=> Cobalt-precorrin 4. Reaction R11580. No gene is listed for this step.
(6) Cobalt-precorrin 4 <=> Cobalt-precorrin 5A. Cobalt-precorrin 4 + S-Adenosyl-L-methionine <=> Cobalt-precorrin 5A + S-Adenosyl-L-homocysteine (R05810, EC 2.1.1.271). Catalysed by precorrin-4/cobalt-precorrin-4 C11-methyltransferase: cbiF (Hsero_2651).
(7) Cobalt-precorrin 5A <=> Cobalt-precorrin 5B. Cobalt-precorrin 5A + H2O <=> Cobalt-precorrin 5B + Acetaldehyde (R07772, EC 3.7.1.12). Catalysed by cobalt-precorrin 5A hydrolase: cbiG (Hsero_2650).
(8) Cobalt-precorrin 5B <=> Cobalt-precorrin 6. Cobalt-precorrin 5B + S-Adenosyl-L-methionine <=> Cobalt-precorrin 6 + S-Adenosyl-L-homocysteine (R07773, EC 2.1.1.195). Catalysed by cobalt-precorrin-5B (C1)-methyltransferase: cbiD (Hsero_2653).
(9) Cobalt-precorrin 6 <=> Cobalt-dihydro-precorrin 6. Reaction R05812. No gene is listed for this step.
(10) Cobalt-dihydro-precorrin 6 <=> Cobalt-precorrin 7. Reaction R07774. No gene is listed for this step.
(11) Cobalt-precorrin 7 <=> Cobalt-precorrin 8. Cobalt-precorrin 7 + S-Adenosyl-L-methionine <=> Cobalt-precorrin 8 + S-Adenosyl-L-homocysteine (R07775, EC 2.1.1.289). Catalysed by cobalt-precorrin-7 (C5)-methyltransferase: cobL (Hsero_2655).
(12) Cobalt-precorrin 8 <=> Cobyrinate (R05814, EC 5.4.99.60). Catalysed by precorrin-8X/cobalt-precorrin-8 methylmutase: cobH (Hsero_2654).
(13) Cobyrinate <=> Cob(II)yrinate a,c diamide. Cobyrinate + 2 L-Glutamine + 2 ATP + 2 H2O <=> Cob(II)yrinate a,c diamide + 2 L-Glutamate + 2 ADP + 2 Orthophosphate (R05815, EC 6.3.5.11). Catalysed by cobyrinic acid a,c-diamide synthase: cobB (Hsero_2646).

Reaction sequence 67:
(1) D-Glyceraldehyde 3-phosphate + Pyruvate <=> 1-Deoxy-D-xylulose 5-phosphate. Pyruvate + D-Glyceraldehyde 3-phosphate <=> 1-Deoxy-D-xylulose 5-phosphate + CO2 (R05636, EC 2.2.1.7). Catalysed by 1-deoxy-D-xylulose-5-phosphate synthase: dxs (Hsero_3831).
(2) 1-Deoxy-D-xylulose 5-phosphate <=> 2-C-Methyl-D-erythritol 4-phosphate. 2-C-Methyl-D-erythritol 4-phosphate + NADP+ <=> 1-Deoxy-D-xylulose 5-phosphate + NADPH + H+ (R05688, EC 1.1.1.267). Catalysed by 1-deoxy-D-xylulose-5-phosphate reductoisomerase: dxr (Hsero_2184).
(3) 2-C-Methyl-D-erythritol 4-phosphate <=> 4-(Cytidine 5'-diphospho)-2-C-methyl-D-erythritol. 2-C-Methyl-D-erythritol 4-phosphate + CTP <=> 4-(Cytidine 5'-diphospho)-2-C-methyl-D-erythritol + Diphosphate (R05633, EC 2.7.7.60). Catalysed by 2-C-methyl-D-erythritol 4-phosphate cytidylyltransferase: ispD (Hsero_3026).
(4) 4-(Cytidine 5'-diphospho)-2-C-methyl-D-erythritol <=> 2-Phospho-4-(cytidine 5'-diphospho)-2-C-methyl-D-erythritol. 4-(Cytidine 5'-diphospho)-2-C-methyl-D-erythritol + ATP <=> 2-Phospho-4-(cytidine 5'-diphospho)-2-C-methyl-D-erythritol + ADP (R05634, EC 2.7.1.148). Catalysed by 4-diphosphocytidyl-2-C-methyl-D-erythritol kinase: ipk (Hsero_3918).
(5) 2-Phospho-4-(cytidine 5'-diphospho)-2-C-methyl-D-erythritol <=> 2-C-Methyl-D-erythritol 2,4-cyclodiphosphate. 2-Phospho-4-(cytidine 5'-diphospho)-2-C-methyl-D-erythritol <=> 2-C-Methyl-D-erythritol 2,4-cyclodiphosphate + CMP (R05637, EC 4.6.1.12). Catalysed by 2-C-methyl-D-erythritol 2,4-cyclodiphosphate synthase: ispF (Hsero_3027).

This pathway is Metabolic pathways - Herbaspirillum seropedicae SmR1.
KEGG pathway hse01100
